Fructose and mannose metabolism in Salmonella enterica subsp enterica serovar Paratyphi A str GZ9A00052
Subsystem of AGORA2 Salmonella enterica subsp enterica serovar Paratyphi A str GZ9A00052, a genome-scale metabolic model of Salmonella enterica subsp enterica serovar Paratyphi A str GZ9A00052, version 2.01. It holds 19 reactions and 20 genes.

1. D-Fructose 1-Phosphate D-Glyceraldehyde-3-Phosphate-Lyase, EC 4.1.2.13
   D-Fructose 1-phosphate <=> Dihydroxyacetone phosphate + D-Glyceraldehyde  (cytosol)
   Genes: GZSPA_RS20050

2. L-fuculose 1-phosphate aldolase, EC 4.1.2.17
   L-Fuculose 1-phosphate <=> Dihydroxyacetone phosphate + (S)-lactaldehyde  (cytosol)
   Genes: GZSPA_RS19600

3. Rhamnulose-1-phosphate aldolase, EC 4.1.2.19
   L-Rhamnulose 1-phosphate <=> Dihydroxyacetone phosphate + (S)-lactaldehyde  (cytosol)
   Genes: GZSPA_RS24365

4. L-fucose isomerase, EC 5.3.1.25
   L-fucose <=> L-fuculose  (cytosol)
   Genes: GZSPA_RS19610

5. L-fuculokinase, EC 2.7.1.51
   ATP + L-fuculose => ADP + L-Fuculose 1-phosphate + H+  (cytosol)
   Genes: GZSPA_RS19615

6. Hexokinase (D-Mannose:ATP), EC 2.7.1.1, 2.7.1.7
   ATP + D-Mannose => ADP + H+ + D-Mannose 6-phosphate  (cytosol)

7. Mannose-6-Phosphate Isomerase, EC 5.3.1.8
   D-Mannose 6-phosphate <=> D-Fructose 6-phosphate  (cytosol)
   Genes: GZSPA_RS12955 or GZSPA_RS24670 or GZSPA_RS10295 or GZSPA_RS10210

8. mannitol-1-phosphate 5-dehydrogenase, EC 1.1.1.17
   D-Mannitol 1-phosphate + NAD+ <=> D-Fructose 6-phosphate + H+ + NADH  (cytosol)
   Genes: GZSPA_RS22820

9. sorbitol-6-phosphate dehydrogenase, EC 1.1.1.140
   NAD+ + D-Sorbitol 6-phosphate <=> D-Fructose 6-phosphate + H+ + NADH  (cytosol)
   Genes: GZSPA_RS18945

10. Phosphomannomutase, EC 5.4.2.8
   D-Mannose 1-phosphate <=> D-Mannose 6-phosphate  (cytosol)
   Genes: GZSPA_RS10215 or GZSPA_RS10300

11. Mannose-1-Phosphate Guanylyltransferase (GDP), EC 2.7.7.22
   GDP + H+ + D-Mannose 1-phosphate => GDP-alpha-D-mannose(2-) + phosphate  (cytosol)
   Genes: GZSPA_RS10295 or GZSPA_RS10210

12. GDP-D-Mannose Dehydratase, EC 4.2.1.47
   GDP-alpha-D-mannose(2-) => GDP-4-dehydro-6-deoxy-alpha-D-mannose(2-) + H2O  (cytosol)
   Genes: GZSPA_RS10190

13. GDP-L-Fucose Synthase, EC 1.1.1.271
   GDP-4-dehydro-6-deoxy-alpha-D-mannose(2-) + H+ + NADPH => GDP-L-fucose(2-) + NADP+  (cytosol)
   Genes: GZSPA_RS10195

14. Alpha-galactosidase (EC 3.2.1.22)
   H2O + mannotriose (beta-1,4) <=> D-Galactose + Melibiose  (cytosol)
   Genes: GZSPA_RS25570

15. L-rhamnose isomerase, EC 5.3.1.14
   L-Rhamnose <=> L-Rhamnulose  (cytosol)
   Genes: GZSPA_RS24370

16. rhamnulokinase, EC 2.7.1.5
   ATP + L-Rhamnulose => ADP + H+ + L-Rhamnulose 1-phosphate  (cytosol)
   Genes: GZSPA_RS24375

17. D-Sorbitol Dehydrogenase (D-Fructose Producing), EC 1.1.1.14, 1.1.1.15
   NAD+ + D-glucitol => D-Fructose + H+ + NADH  (cytosol)

18. Hexokinase (D-Fructose:ATP), EC 2.7.1.1, 2.7.1.4
   ATP + D-Fructose => ADP + D-Fructose 6-phosphate + H+  (cytosol)
   Genes: GZSPA_RS24655

19. xylose isomerase, EC 5.3.1.5
   D-glucose <=> D-Fructose  (cytosol)
   Genes: GZSPA_RS0106295